# Carbon metabolism - Mycoplasmopsis bovis PG45
KEGG pathway mbv01200
Organism: Mycoplasmopsis bovis PG45 (Prokaryotes > Bacteria > Mycoplasmatota > Mycoplasmopsis)
The steps and any description are KEGG's general ones. This genome's genes are matched to them by orthology.
Class: Pathway map

Glycolysis, core module involving three-carbon compounds (module M00002, complete in this genome):
1. Glycerone phosphate <=> D-Glyceraldehyde 3-phosphate. D-Glyceraldehyde 3-phosphate <=> Glycerone phosphate (R01015, EC 5.3.1.1). Catalysed by triosephosphate isomerase (TIM): tpiA (MBOVPG45_0299).
2. D-Glyceraldehyde 3-phosphate <=> 3-Phospho-D-glyceroyl phosphate. D-Glyceraldehyde 3-phosphate + Orthophosphate + NAD+ <=> 3-Phospho-D-glyceroyl phosphate + NADH + H+ (R01061, EC 1.2.1.12). Catalysed by glyceraldehyde 3-phosphate dehydrogenase (phosphorylating): gap (MBOVPG45_0062).
3. 3-Phospho-D-glyceroyl phosphate <=> 3-Phospho-D-glycerate. ATP + 3-Phospho-D-glycerate <=> ADP + 3-Phospho-D-glyceroyl phosphate (R01512, EC 2.7.2.3). Catalysed by phosphoglycerate kinase: pgk (MBOVPG45_0221).
4. 3-Phospho-D-glycerate <=> 2-Phospho-D-glycerate. 2-Phospho-D-glycerate <=> 3-Phospho-D-glycerate (R01518, EC 5.4.2.12). Catalysed by 2,3-bisphosphoglycerate-independent phosphoglycerate mutase: gpmI (MBOVPG45_0788).
5. 2-Phospho-D-glycerate <=> Phosphoenolpyruvate. 2-Phospho-D-glycerate <=> Phosphoenolpyruvate + H2O (R00658, EC 4.2.1.11). Catalysed by enolase 1/2/3: eno (MBOVPG45_0409).
6. Phosphoenolpyruvate => Pyruvate. ATP + Pyruvate <=> ADP + Phosphoenolpyruvate (R00200, EC 2.7.1.40). Catalysed by pyruvate kinase: pyk (MBOVPG45_0158).

Phosphate acetyltransferase-acetate kinase pathway, acetyl-CoA => acetate (module M00579, complete in this genome):
1. Acetyl-CoA <=> Acetyl phosphate. Acetyl-CoA + Orthophosphate <=> CoA + Acetyl phosphate (R00230, EC 2.3.1.8). Catalysed by phosphate acetyltransferase: pta_1 (MBOVPG45_0153), pta_2 (MBOVPG45_0323).
2. Acetyl phosphate <=> Acetate. ATP + Acetate <=> ADP + Acetyl phosphate (R00315, EC 2.7.2.1). Catalysed by acetate kinase: ackA-1 (MBOVPG45_0154), ackA-2 (MBOVPG45_0322).

Glycolysis (Embden-Meyerhof pathway), glucose => pyruvate (module M00001, partly present):
1. alpha-D-Glucose => alpha-D-Glucose 6-phosphate. Reaction R01786 or R02189 or R09085. No gene is listed for this step.
2. alpha-D-Glucose 6-phosphate <=> D-Fructose 6-phosphate (R13199, EC 5.3.1.9). Catalysed by glucose-6-phosphate isomerase: pgi (MBOVPG45_0406), MBOVPG45_0407.
3. D-Fructose 6-phosphate => D-Fructose 1,6-bisphosphate. Reaction R00756 or R05805. No gene is listed for this step.
4. D-Fructose 1,6-bisphosphate <=> Glycerone phosphate + D-Glyceraldehyde 3-phosphate (R01068, EC 4.1.2.13). Catalysed by fructose-bisphosphate aldolase, class II: fba (MBOVPG45_0088).
5. Glycerone phosphate <=> D-Glyceraldehyde 3-phosphate. Reaction R01015 (tpiA), as in step 1 of module M00002.
6. D-Glyceraldehyde 3-phosphate <=> 3-Phospho-D-glyceroyl phosphate. Reaction R01061 (gap), as in step 2 of module M00002.
7. 3-Phospho-D-glyceroyl phosphate <=> 3-Phospho-D-glycerate. Reaction R01512 (pgk), as in step 3 of module M00002.
8. 3-Phospho-D-glycerate <=> 2-Phospho-D-glycerate. Reaction R01518 (gpmI), as in step 4 of module M00002.
9. 2-Phospho-D-glycerate <=> Phosphoenolpyruvate. Reaction R00658 (eno), as in step 5 of module M00002.
10. Phosphoenolpyruvate => Pyruvate. Reaction R00200 (pyk), as in step 6 of module M00002.

Reductive pentose phosphate cycle (Calvin cycle) (module M00165, partly present):
1. CO2 + D-Ribulose 1,5-bisphosphate => 3-Phospho-D-glycerate. Reaction R00024. No gene is listed for this step.
2. 3-Phospho-D-glycerate <=> 3-Phospho-D-glyceroyl phosphate. Reaction R01512 (pgk), as in step 3 of module M00002.
3. 3-Phospho-D-glyceroyl phosphate <=> D-Glyceraldehyde 3-phosphate. Reaction R01061 (gap), as in step 2 of module M00002.
4. D-Glyceraldehyde 3-phosphate <=> Glycerone phosphate. Reaction R01015 (tpiA), as in step 1 of module M00002.
5. D-Glyceraldehyde 3-phosphate + Glycerone phosphate <=> D-Fructose 1,6-bisphosphate. Reaction R01068 (fba), as in step 4 of module M00001.
6. D-Fructose 1,6-bisphosphate => D-Fructose 6-phosphate. Reaction R00762. No gene is listed for this step.
7. D-Fructose 6-phosphate + D-Glyceraldehyde 3-phosphate <=> D-Erythrose 4-phosphate + D-Xylulose 5-phosphate (R01067, EC 2.2.1.1). Catalysed by transketolase: tkt (MBOVPG45_0650).
8. D-Erythrose 4-phosphate + Glycerone phosphate => Sedoheptulose 1,7-bisphosphate. Sedoheptulose 1,7-bisphosphate <=> Glycerone phosphate + D-Erythrose 4-phosphate (R01829, EC 4.1.2.13). Catalysed by fructose-bisphosphate aldolase, class II: fba.
9. From the product of step 7: D-Erythrose 4-phosphate + D-Fructose 6-phosphate <=> Sedoheptulose 7-phosphate + D-Glyceraldehyde 3-phosphate. Reaction R08575. No gene is listed for this step.
10. From the product of step 8: Sedoheptulose 1,7-bisphosphate => Sedoheptulose 7-phosphate. Reaction R01845. No gene is listed for this step.
11. Sedoheptulose 7-phosphate + D-Glyceraldehyde 3-phosphate <=> D-Ribose 5-phosphate + D-Xylulose 5-phosphate (R01641, EC 2.2.1.1). Catalysed by transketolase: tkt.
12. D-Ribose 5-phosphate <=> D-Ribulose 5-phosphate. Reaction R01056. No gene is listed for this step.
13. From the product of step 11: D-Xylulose 5-phosphate <=> D-Ribulose 5-phosphate. D-Ribulose 5-phosphate <=> D-Xylulose 5-phosphate (R01529, EC 5.1.3.1). Catalysed by ribulose-phosphate 3-epimerase: MBOVPG45_0627.
14. D-Ribulose 5-phosphate => D-Ribulose 1,5-bisphosphate. Reaction R01523. No gene is listed for this step.

Further reactions:
* Glycine => L-Serine. 5,10-Methylenetetrahydrofolate + Glycine + H2O <=> Tetrahydrofolate + L-Serine (R00945, EC 2.1.2.1). Catalysed by glycine hydroxymethyltransferase: glyA (MBOVPG45_0079).
* Glycine => Ammonia. Glycine + Tetrahydrofolate + NAD+ <=> 5,10-Methylenetetrahydrofolate + Ammonia + CO2 + NADH + H+ (R01221, EC 1.4.1.27). Catalysed by dihydrolipoyl dehydrogenase: pdhD (MBOVPG45_0108).
* 10-Formyltetrahydrofolate => 5,10-Methenyltetrahydrofolate. 5,10-Methenyltetrahydrofolate + H2O <=> 10-Formyltetrahydrofolate + H+ (R01655, EC 3.5.4.9). Catalysed by methylenetetrahydrofolate dehydrogenase (NADP+) / methenyltetrahydrofolate cyclohydrolase: folD (MBOVPG45_0152).
* 5,10-Methenyltetrahydrofolate => 5,10-Methylenetetrahydrofolate. 5,10-Methylenetetrahydrofolate + NADP+ <=> 5,10-Methenyltetrahydrofolate + NADPH (R01220, EC 1.5.1.5). Catalysed by methylenetetrahydrofolate dehydrogenase (NADP+) / methenyltetrahydrofolate cyclohydrolase: folD.
* Dihydrolipoylprotein => Lipoylprotein. Dihydrolipoylprotein + NAD+ <=> Lipoylprotein + NADH + H+ (R03815, EC 1.8.1.4). Catalysed by dihydrolipoyl dehydrogenase: pdhD.
* D-Ribose 5-phosphate <=> 5-Phospho-alpha-D-ribose 1-diphosphate. ATP + D-Ribose 5-phosphate <=> AMP + 5-Phospho-alpha-D-ribose 1-diphosphate (R01049, EC 2.7.6.1). Catalysed by ribose-phosphate pyrophosphokinase: prsA (MBOVPG45_0656).
* Pyruvate => Acetyl-CoA. Pyruvate + CoA + NAD+ <=> Acetyl-CoA + CO2 + NADH + H+ (R00209, EC 1.2.1.104). Catalysed by pyruvate dehydrogenase E1 component subunit alpha: pdhA (MBOVPG45_0104); pyruvate dehydrogenase E1 component subunit beta: pdhB (MBOVPG45_0105); dihydrolipoyl dehydrogenase: pdhD.
* 2-Oxoglutarate => Succinyl-CoA. 2-Oxoglutarate + CoA + NAD+ <=> Succinyl-CoA + CO2 + NADH + H+ (R08549, EC 1.2.1.105). Catalysed by dihydrolipoyl dehydrogenase: pdhD.
* alpha-D-Glucose 6-phosphate <=> beta-D-Fructose 6-phosphate (R02740, EC 5.3.1.9). Catalysed by glucose-6-phosphate isomerase: pgi, MBOVPG45_0407.

Modules complete in this genome:
* Glycolysis, core module involving three-carbon compounds (M00002)
* PRPP biosynthesis, ribose-5P => PRPP (M00005)
* Phosphate acetyltransferase-acetate kinase pathway, acetyl-CoA => acetate (M00579)
